One subsystem of ijo1366_netrxn_irreversible (dmccloskey/SBaaS), a genome-scale metabolic model of Escherichia coli str. K-12 substr. MG1655: 35 reactions and 51 genes.

- ADP [cytoplasm] + 4 H+ [periplasm] + Phosphate [cytoplasm] => H2O [cytoplasm] + ATP [cytoplasm] + 3 H+ [cytoplasm]. ATP synthase (four protons for one ATP) (periplasm) (EC 3.6.3.14), encoded by ((atpF and atpE and atpB) and (atpC and atpD and atpG and atpA and atpH) and atpI) or ((atpF and atpE and atpB) and (atpC and atpD and atpG and atpA and atpH)).
- 0.5 O2 [cytoplasm] + Ubiquinol-8 [cytoplasm] + 2 H+ [cytoplasm] => Ubiquinone-8 [cytoplasm] + 2 H+ [periplasm] + H2O [cytoplasm]. cytochrome oxidase bd (ubiquinol-8: 2 protons) (periplasm), encoded by (appC and appB) or (cydA and cydB).
- 0.5 O2 [cytoplasm] + Ubiquinol-8 [cytoplasm] + 4 H+ [cytoplasm] => Ubiquinone-8 [cytoplasm] + 4 H+ [periplasm] + H2O [cytoplasm]. cytochrome oxidase bo3 (ubiquinol-8: 4 protons) (periplasm), encoded by cyoD and cyoC and cyoB and cyoA.
- Glycerol 3-phosphate + Ubiquinone-8 => Ubiquinol-8 + Dihydroxyacetone phosphate in the cytoplasm. glycerol-3-phosphate dehydrogenase (ubiquinone-8), encoded by (glpA and glpB and glpC) or glpD.
- 2-Demethylmenaquinone 8 + Glycerol 3-phosphate => 2-Demethylmenaquinol 8 + Dihydroxyacetone phosphate in the cytoplasm. glycerol-3-phosphate dehydrogenase (demethylmenaquinone-8) (EC 1.1.99.5), encoded by glpA and glpB and glpC.
- D-Lactate + Ubiquinone-8 => Ubiquinol-8 + Pyruvate in the cytoplasm. D-lactate dehydrogenase, encoded by dld.
- Pyruvate + H2O + Ubiquinone-8 => Ubiquinol-8 + Acetate + CO2 in the cytoplasm. pyruvate oxidase, encoded by poxB.
- NADH [cytoplasm] + Ubiquinone-8 [cytoplasm] + 4 H+ [cytoplasm] => Ubiquinol-8 [cytoplasm] + 3 H+ [periplasm] + NAD+ [cytoplasm]. NADH dehydrogenase (ubiquinone-8 & 3 protons) (periplasm) (EC 1.6.5.3), encoded by nuoN and nuoM and nuoL and nuoK and nuoJ and nuoI and nuoH and nuoG and nuoF and nuoE and nuoC and nuoB and nuoA.
- NADH [cytoplasm] + 2-Demethylmenaquinone 8 [cytoplasm] + 4 H+ [cytoplasm] => 2-Demethylmenaquinol 8 [cytoplasm] + 3 H+ [periplasm] + NAD+ [cytoplasm]. NADH dehydrogenase (demethylmenaquinone-8 & 3 protons) (periplasm) (EC 1.6.5.3), encoded by nuoN and nuoM and nuoL and nuoK and nuoJ and nuoI and nuoH and nuoG and nuoF and nuoE and nuoC and nuoB and nuoA.
- NADH + H+ + Ubiquinone-8 => Ubiquinol-8 + NAD+ in the cytoplasm. NADH dehydrogenase (ubiquinone-8 ), encoded by ndh.
- NADH + 2-Demethylmenaquinone 8 + H+ => 2-Demethylmenaquinol 8 + NAD+ in the cytoplasm. NADH dehydrogenase (demethylmenaquinone-8 & 0 protons), encoded by ndh.
- NADPH + H+ + Ubiquinone-8 => NADP+ + Ubiquinol-8 in the cytoplasm. NADPH Quinone Reductase (Ubiquinone-8), encoded by mdaB.
- 2-Demethylmenaquinone 8 + NADPH + H+ => NADP+ + 2-Demethylmenaquinol 8 in the cytoplasm. NADPH Quinone Reductase (2-Demethylmenaquinone-8), encoded by mdaB.
- NADPH + NAD+ => NADH + NADP+ in the cytoplasm. NAD transhydrogenase (EC 1.6.1.1, 1.6.1.2, 1.6.1.3), encoded by sthA or (pntB and pntA).
- Diphosphate + ATP => ADP + Inorganic triphosphate in the cytoplasm. polyphosphate kinase, encoded by ppk.
- ADP + Inorganic triphosphate => ATP + Diphosphate in the cytoplasm. PPK2r_reverse, encoded by ppk.
- ATP + Phosphate => Diphosphate + ADP in the cytoplasm. polyphosphate kinase, encoded by ppk.
- Succinate + Ubiquinone-8 => Ubiquinol-8 + Fumarate in the cytoplasm. succinate dehydrogenase (irreversible), encoded by sdhC and sdhD and sdhA and sdhB.
- NADH [cytoplasm] + NADP+ [cytoplasm] + 2 H+ [periplasm] => NADPH [cytoplasm] + 2 H+ [cytoplasm] + NAD+ [cytoplasm]. NAD(P) transhydrogenase (periplasm) (EC 1.6.1.1), encoded by pntB and pntA.
- Oxidized thioredoxin + NADPH + H+ => Reduced thioredoxin + NADP+ in the cytoplasm. thioredoxin reductase (NADPH) (EC 1.6.4.5, 1.8.1.9), encoded by (trxA and trxB) or (trxB and trxC).
- H2O [cytoplasm] + ATP [cytoplasm] + 3 H+ [cytoplasm] => 4 H+ [periplasm] + ADP [cytoplasm] + Phosphate [cytoplasm]. ATPS4rpp_reverse, encoded by ((atpF and atpE and atpB) and (atpC and atpD and atpG and atpA and atpH) and atpI) or ((atpF and atpE and atpB) and (atpC and atpD and atpG and atpA and atpH)).
- Diphosphate + ADP => ATP + Phosphate in the cytoplasm. PPKr_reverse, encoded by ppk.
- gamma-butyrobetainyl-CoA + L-Carnitine => gamma-butyrobetaine + L-Carnitinyl-CoA in the cytoplasm. gamma-butyrobetainyl-CoA: carnitine CoA transferase (EC 2.8.3.21), encoded by caiB.
- L-Carnitinyl-CoA => D-carnitinyl-CoA in the cytoplasm. carnitine-CoA racemase (EC 5.1.1), encoded by caiD.
- D-carnitinyl-CoA => L-Carnitinyl-CoA in the cytoplasm. CRNCAR_reverse, encoded by caiD.
- L-Carnitinyl-CoA => crotonobetainyl-CoA + H2O in the cytoplasm. Carnityl-CoA dehydratse (EC 4.2.1.149), encoded by caiD.
- crotonobetainyl-CoA + L-Carnitine => crotonobetaine + L-Carnitinyl-CoA in the cytoplasm. crotonobetainyl-CoA: carnitine CoA transferase (EC 2.8.3.21), encoded by caiB.
- gamma-butyrobetaine + L-Carnitinyl-CoA => gamma-butyrobetainyl-CoA + L-Carnitine in the cytoplasm. CRNBTCT_reverse, encoded by caiB.
- crotonobetaine + L-Carnitinyl-CoA => L-Carnitine + crotonobetainyl-CoA in the cytoplasm. CRNCBCT_reverse, encoded by caiB.
- crotonobetainyl-CoA + H2O => L-Carnitinyl-CoA in the cytoplasm. CRNCDH_reverse, encoded by caiD.
- 2 H+ [cytoplasm] + 0.5 O2 [cytoplasm] + Menaquinol 8 [cytoplasm] => Menaquinone 8 [cytoplasm] + H2O [cytoplasm] + 2 H+ [periplasm]. cytochrome oxidase bd (menaquinol-8: 2 protons) (periplasm), encoded by appC and appB.
- Menaquinone 8 + Glycerol 3-phosphate => Menaquinol 8 + Dihydroxyacetone phosphate in the cytoplasm. glycerol-3-phosphate dehydrogenase (menaquinone-8), encoded by glpA and glpB and glpC.
- NADH + Menaquinone 8 + H+ => Menaquinol 8 + NAD+ in the cytoplasm. NADH dehydrogenase (menaquinone-8 & 0 protons), encoded by ndh.
- NADH [cytoplasm] + Menaquinone 8 [cytoplasm] + 4 H+ [cytoplasm] => Menaquinol 8 [cytoplasm] + NAD+ [cytoplasm] + 3 H+ [periplasm]. NADH dehydrogenase (menaquinone-8 & 3 protons) (periplasm) (EC 1.6.5.3), encoded by nuoN and nuoM and nuoL and nuoK and nuoJ and nuoI and nuoH and nuoG and nuoF and nuoE and nuoC and nuoB and nuoA.
- Menaquinone 8 + NADPH + H+ => NADP+ + Menaquinol 8 in the cytoplasm. NADPH Quinone Reductase (Menaquinone-8), encoded by mdaB.

Genes: atpF, atpE, atpB, atpC, atpD, atpG, atpA, atpH, atpI, caiB, caiD, appC, appB, cydA, cydB, cyoD, cyoC, cyoB, cyoA, glpA, glpB, glpC, glpD, dld, ndh, nuoN, nuoM, nuoL, nuoK, nuoJ, nuoI, nuoH, nuoG, nuoF, nuoE, nuoC, nuoB, nuoA, mdaB, sthA, pntB, pntA, poxB, ppk, sdhC, sdhD, sdhA, sdhB, trxA, trxB, trxC

Subsystem: Oxidative Phosphorylation